Butirosin and neomycin biosynthesis in Streptococcus equi subsp. zooepidemicus (strain ATCC 35246 / C74-63)
Subsystem of Path2Models BMID000000142687, a genome-scale metabolic model of Streptococcus equi subsp. zooepidemicus (strain ATCC 35246 / C74-63). It holds 1 reaction and 1 gene.
The model assigns no subsystems; reactions are grouped by the KEGG pathway of their KEGG reaction, so a group may be only a fragment of its pathway. Arrows are two-way because the pipeline did not curate directions.

1. ATP:D-glucose 6-phosphotransferase (MNXR2720_i), EC 2.7.1.1, 2.7.1.2
   H(+) + beta-D-glucose 6-phosphate(2-) + ADP ⇌ ATP + D-glucopyranose  (intracellular)
   Genes: SeseC_00709